Metabolic pathways - Burkholderia ambifaria AMMD (part 4 of 11)
KEGG pathway bam01100
Organism: Burkholderia ambifaria AMMD (Prokaryotes > Bacteria > Betaproteobacteria > Burkholderia)
Genes are placed on KEGG's reference pathway by orthology. The organism may not use every step.

Coenzyme A biosynthesis, pantothenate => CoA (module M00120, complete in this genome)
1) Pantothenate <=> D-4'-Phosphopantothenate. ATP + Pantothenate <=> ADP + D-4'-Phosphopantothenate (R03018, EC 2.7.1.33). Catalysed by type III pantothenate kinase: Bamb_2954.
2) D-4'-Phosphopantothenate <=> (R)-4'-Phosphopantothenoyl-L-cysteine. CTP + D-4'-Phosphopantothenate + L-Cysteine <=> CMP + Diphosphate + (R)-4'-Phosphopantothenoyl-L-cysteine (R04231, EC 6.3.2.5). Catalysed by phosphopantothenoylcysteine decarboxylase / phosphopantothenate---cysteine ligase: Bamb_2561.
3) (R)-4'-Phosphopantothenoyl-L-cysteine <=> Pantetheine 4'-phosphate. (R)-4'-Phosphopantothenoyl-L-cysteine <=> Pantetheine 4'-phosphate + CO2 (R03269, EC 4.1.1.36). Catalysed by phosphopantothenoylcysteine decarboxylase / phosphopantothenate---cysteine ligase: Bamb_2561.
4) Pantetheine 4'-phosphate <=> Dephospho-CoA. ATP + Pantetheine 4'-phosphate <=> Diphosphate + Dephospho-CoA (R03035, EC 2.7.7.3). Catalysed by pantetheine-phosphate adenylyltransferase: Bamb_2867.
5) Dephospho-CoA <=> CoA. ATP + Dephospho-CoA <=> ADP + CoA (R00130, EC 2.7.1.24). Catalysed by dephospho-CoA kinase: Bamb_0478.

Biotin biosynthesis, pimeloyl-ACP/CoA => biotin (module M00123, complete in this genome)
1) Pimeloyl-[acyl-carrier protein] <=> 8-Amino-7-oxononanoate. Pimeloyl-[acyl-carrier protein] + L-Alanine <=> 8-Amino-7-oxononanoate + Acyl-carrier protein + CO2 (R10124, EC 2.3.1.47). Catalysed by 8-amino-7-oxononanoate synthase: Bamb_2981.
2) New starting compound: Pimeloyl-CoA <=> 8-Amino-7-oxononanoate. Pimeloyl-CoA + L-Alanine <=> 8-Amino-7-oxononanoate + CoA + CO2 (R03210, EC 2.3.1.47). Catalysed by 8-amino-7-oxononanoate synthase: Bamb_2981.
3) 8-Amino-7-oxononanoate <=> 7,8-Diaminononanoate. S-Adenosyl-L-methionine + 8-Amino-7-oxononanoate <=> S-Adenosyl-4-methylthio-2-oxobutanoate + 7,8-Diaminononanoate (R03231, EC 2.6.1.62). Catalysed by adenosylmethionine---8-amino-7-oxononanoate aminotransferase: Bamb_2980.
4) 7,8-Diaminononanoate <=> Dethiobiotin. ATP + 7,8-Diaminononanoate + CO2 <=> ADP + Orthophosphate + Dethiobiotin (R03182, EC 6.3.3.3). Catalysed by dethiobiotin synthetase: Bamb_2982.
5) Dethiobiotin <=> Biotin. Dethiobiotin + Sulfur donor + 2 S-Adenosyl-L-methionine + 2 e- + 2 H+ <=> Biotin + 2 L-Methionine + 2 5'-Deoxyadenosine (R01078, EC 2.8.1.6). Catalysed by biotin synthase: Bamb_2983.

Homoprotocatechuate degradation, homoprotocatechuate => 2-oxohept-3-enedioate (module M00533, complete in this genome)
1) 3,4-Dihydroxyphenylacetate <=> 2-Hydroxy-5-carboxymethylmuconate semialdehyde. 3,4-Dihydroxyphenylacetate + Oxygen <=> 2-Hydroxy-5-carboxymethylmuconate semialdehyde (R03303, EC 1.13.11.15). Catalysed by 3,4-dihydroxyphenylacetate 2,3-dioxygenase: Bamb_3656.
2) 2-Hydroxy-5-carboxymethylmuconate semialdehyde <=> 5-Carboxymethyl-2-hydroxymuconate. 2-Hydroxy-5-carboxymethylmuconate semialdehyde + NAD+ + H2O <=> 5-Carboxymethyl-2-hydroxymuconate + NADH + H+ (R04418, EC 1.2.1.60). Catalysed by 5-carboxymethyl-2-hydroxymuconic-semialdehyde dehydrogenase: Bamb_3655.
3) 5-Carboxymethyl-2-hydroxymuconate <=> 5-Carboxy-2-oxohept-3-enedioate (R04379, EC 5.3.3.10). Catalysed by 5-carboxymethyl-2-hydroxymuconate isomerase: Bamb_3657.
4) 5-Carboxy-2-oxohept-3-enedioate <=> 2-Hydroxyhepta-2,4-dienedioate. 5-Carboxy-2-oxohept-3-enedioate <=> 2-Hydroxyhepta-2,4-dienedioate + CO2 (R04380, EC 4.1.1.68). Catalysed by 5-oxopent-3-ene-1,2,5-tricarboxylate decarboxylase / 2-hydroxyhepta-2,4-diene-1,7-dioate isomerase: Bamb_3653, Bamb_3654.
5) 2-Hydroxyhepta-2,4-dienedioate <=> 2-Oxohept-3-enedioate. 2-Oxohept-3-enedioate <=> 2-Hydroxyhepta-2,4-dienedioate (R04134, EC 5.3.3.-). Catalysed by 5-oxopent-3-ene-1,2,5-tricarboxylate decarboxylase / 2-hydroxyhepta-2,4-diene-1,7-dioate isomerase: Bamb_3653, Bamb_3654.

Galactonate degradation, De Ley-Doudoroff pathway, galactonate => glycerate-3P (module M00552, complete in this genome)
1) D-Galactonate <=> 2-Dehydro-3-deoxy-D-galactonate. D-Galactonate <=> 2-Dehydro-3-deoxy-D-galactonate + H2O (R03033, EC 4.2.1.6). Catalysed by galactonate dehydratase: Bamb_2719.
2) 2-Dehydro-3-deoxy-D-galactonate <=> 2-Dehydro-3-deoxy-6-phospho-D-galactonate. ATP + 2-Dehydro-3-deoxy-D-galactonate <=> ADP + 2-Dehydro-3-deoxy-6-phospho-D-galactonate (R03387, EC 2.7.1.58). Catalysed by 2-dehydro-3-deoxygalactonokinase: Bamb_0519.
3) 2-Dehydro-3-deoxy-6-phospho-D-galactonate <=> D-Glyceraldehyde 3-phosphate. 2-Dehydro-3-deoxy-6-phospho-D-galactonate <=> Pyruvate + D-Glyceraldehyde 3-phosphate (R01064, EC 4.1.2.21). Catalysed by 2-dehydro-3-deoxyphosphogalactonate aldolase: Bamb_0520.
4) D-Glyceraldehyde 3-phosphate <=> 3-Phospho-D-glyceroyl phosphate. Reaction R01061 (Bamb_0539), as in step 5 of module M00003.
5) 3-Phospho-D-glyceroyl phosphate <=> 3-Phospho-D-glycerate. Reaction R01512 (Bamb_2675), as in step 4 of module M00003.

Arginine succinyltransferase pathway, arginine => glutamate (module M00879, complete in this genome)
1) L-Arginine <=> N2-Succinyl-L-arginine. Succinyl-CoA + L-Arginine <=> CoA + N2-Succinyl-L-arginine (R00832, EC 2.3.1.109). Catalysed by arginine N-succinyltransferase: Bamb_1062, Bamb_1063.
2) N2-Succinyl-L-arginine <=> N2-Succinyl-L-ornithine. N2-Succinyl-L-arginine + 2 H2O <=> N2-Succinyl-L-ornithine + CO2 + 2 Ammonia (R04189, EC 3.5.3.23). Catalysed by succinylarginine dihydrolase: Bamb_1065.
3) N2-Succinyl-L-ornithine <=> N-Succinyl-L-glutamate 5-semialdehyde. N2-Succinyl-L-ornithine + 2-Oxoglutarate <=> N-Succinyl-L-glutamate 5-semialdehyde + L-Glutamate (R04217, EC 2.6.1.81). Catalysed by succinylornithine aminotransferase: Bamb_1061.
4) N-Succinyl-L-glutamate 5-semialdehyde <=> N-Succinyl-L-glutamate. N-Succinyl-L-glutamate 5-semialdehyde + NAD+ + H2O <=> N-Succinyl-L-glutamate + NADH + H+ (R05049, EC 1.2.1.71). Catalysed by succinylglutamic semialdehyde dehydrogenase: Bamb_1064.
5) N-Succinyl-L-glutamate <=> L-Glutamate. N-Succinyl-L-glutamate + H2O <=> L-Glutamate + Succinate (R00411, EC 3.5.1.96). Catalysed by succinylglutamate desuccinylase: Bamb_1066, Bamb_6046.

Molybdenum cofactor biosynthesis, GTP => molybdenum cofactor (module M00880, complete in this genome)
1) GTP <=> (8S)-3',8-Cyclo-7,8-dihydroguanosine 5'-triphosphate. GTP + S-Adenosyl-L-methionine + Reduced acceptor <=> (8S)-3',8-Cyclo-7,8-dihydroguanosine 5'-triphosphate + 5'-Deoxyadenosine + L-Methionine + Acceptor (R09394, EC 4.1.99.22). Catalysed by GTP 3',8-cyclase: Bamb_0985, Bamb_1702, Bamb_5688.
2) (8S)-3',8-Cyclo-7,8-dihydroguanosine 5'-triphosphate <=> Precursor Z. (8S)-3',8-Cyclo-7,8-dihydroguanosine 5'-triphosphate + H2O <=> Precursor Z + Diphosphate (R11372, EC 4.6.1.17). Catalysed by cyclic pyranopterin monophosphate synthase: Bamb_2685.
3) Precursor Z <=> Molybdopterin. Precursor Z + 2 Thiocarboxy-[sulfur-carrier protein] <=> Molybdopterin + 2 Sulfur-carrier protein (R09395, EC 2.8.1.12). Catalysed by molybdopterin synthase catalytic subunit: Bamb_1788, Bamb_5689.
4) Molybdopterin <=> Adenylated molybdopterin. ATP + Molybdopterin <=> Diphosphate + Adenylated molybdopterin (R09726, EC 2.7.7.75). Catalysed by molybdopterin adenylyltransferase: Bamb_0955.
5) Adenylated molybdopterin <=> Molybdoenzyme molybdenum cofactor. Adenylated molybdopterin + Molybdate <=> Molybdoenzyme molybdenum cofactor + AMP + H2O (R09735, EC 2.10.1.1). Catalysed by molybdopterin molybdotransferase: Bamb_0983, Bamb_1790, Bamb_5687.

Adenine ribonucleotide biosynthesis, IMP => ADP,ATP (module M00049, complete in this genome)
1) IMP <=> N6-(1,2-Dicarboxyethyl)-AMP. GTP + IMP + L-Aspartate <=> GDP + Orthophosphate + N6-(1,2-Dicarboxyethyl)-AMP (R01135, EC 6.3.4.4). Catalysed by adenylosuccinate synthase: Bamb_1739, Bamb_5997.
2) N6-(1,2-Dicarboxyethyl)-AMP <=> AMP. N6-(1,2-Dicarboxyethyl)-AMP <=> Fumarate + AMP (R01083, EC 4.3.2.2). Catalysed by adenylosuccinate lyase: Bamb_0561.
3) AMP <=> ADP. ATP + AMP <=> 2 ADP (R00127, EC 2.7.4.3). Catalysed by adenylate kinase: Bamb_2596.
4) ADP <=> ATP. ATP + NDP <=> ADP + Nucleoside triphosphate (R00331, EC 2.7.4.6). Catalysed by nucleoside-diphosphate kinase: Bamb_1753.

Polyamine biosynthesis, arginine => agmatine => putrescine => spermidine (module M00133, complete in this genome)
1) L-Arginine <=> Agmatine. L-Arginine <=> Agmatine + CO2 (R00566, EC 4.1.1.19). Catalysed by arginine decarboxylase: Bamb_2479, Bamb_4345.
2) Agmatine <=> Putrescine. Agmatine + H2O <=> Putrescine + Urea (R01157, EC 3.5.3.11). Catalysed by agmatinase: Bamb_4066.
3) New starting compound: S-Adenosyl-L-methionine <=> S-Adenosylmethioninamine. S-Adenosyl-L-methionine + H+ <=> S-Adenosylmethioninamine + CO2 (R00178, EC 4.1.1.50). Catalysed by S-adenosylmethionine decarboxylase: Bamb_4269.
4) S-Adenosylmethioninamine + Putrescine <=> Spermidine. S-Adenosylmethioninamine + Putrescine <=> 5'-Methylthioadenosine + Spermidine (R01920, EC 2.5.1.16). Catalysed by spermidine synthase: Bamb_0537, Bamb_4273, Bamb_6553.

CMP-KDO biosynthesis, ribulose-5P => CMP-KDO (module M00063, complete in this genome)
1) D-Ribulose 5-phosphate <=> D-Arabinose 5-phosphate. D-Arabinose 5-phosphate <=> D-Ribulose 5-phosphate (R01530, EC 5.3.1.13). Catalysed by arabinose-5-phosphate isomerase: Bamb_2846, Bamb_6185.
2) D-Arabinose 5-phosphate <=> 3-Deoxy-D-manno-octulosonate 8-phosphate. 3-Deoxy-D-manno-octulosonate 8-phosphate + Orthophosphate <=> Phosphoenolpyruvate + D-Arabinose 5-phosphate + H2O (R03254, EC 2.5.1.55). Catalysed by 2-dehydro-3-deoxyphosphooctonate aldolase (KDO 8-P synthase): Bamb_2145, Bamb_6182.
3) 3-Deoxy-D-manno-octulosonate 8-phosphate <=> 3-Deoxy-D-manno-octulosonate. 3-Deoxy-D-manno-octulosonate 8-phosphate + H2O <=> 3-Deoxy-D-manno-octulosonate + Orthophosphate (R03350, EC 3.1.3.45). Catalysed by 3-deoxy-D-manno-octulosonate 8-phosphate phosphatase (KDO 8-P phosphatase): Bamb_2847, Bamb_6183.
4) 3-Deoxy-D-manno-octulosonate <=> CMP-3-deoxy-D-manno-octulosonate. CTP + 3-Deoxy-D-manno-octulosonate <=> Diphosphate + CMP-3-deoxy-D-manno-octulosonate (R03351, EC 2.7.7.38). Catalysed by 3-deoxy-manno-octulosonate cytidylyltransferase (CMP-KDO synthetase): Bamb_2595, Bamb_6184.

Entner-Doudoroff pathway, glucose-6P => glyceraldehyde-3P + pyruvate (module M00008, complete in this genome)
1) beta-D-Glucose 6-phosphate <=> D-Glucono-1,5-lactone 6-phosphate. Reaction R02736 (Bamb_0827, Bamb_4748), as in step 1 of module M00004.
2) D-Glucono-1,5-lactone 6-phosphate <=> 6-Phospho-D-gluconate. Reaction R02035 (Bamb_0826, Bamb_2221, Bamb_2361, Bamb_6126), as in step 2 of module M00004.
3) 6-Phospho-D-gluconate <=> 2-Dehydro-3-deoxy-6-phospho-D-gluconate. 6-Phospho-D-gluconate <=> 2-Dehydro-3-deoxy-6-phospho-D-gluconate + H2O (R02036, EC 4.2.1.12). Catalysed by phosphogluconate dehydratase: Bamb_0555.
4) 2-Dehydro-3-deoxy-6-phospho-D-gluconate <=> D-Glyceraldehyde 3-phosphate + Pyruvate (R05605, EC 4.1.2.14). Catalysed by 2-dehydro-3-deoxyphosphogluconate aldolase / (4S)-4-hydroxy-2-oxoglutarate aldolase: Bamb_0556.

Assimilatory sulfate reduction, sulfate => H2S (module M00176, complete in this genome)
1) Sulfate <=> Adenylyl sulfate. ATP + Sulfate <=> Diphosphate + Adenylyl sulfate (R00529, EC 2.7.7.4). Catalysed by sulfate adenylyltransferase subunit 1: Bamb_2520; sulfate adenylyltransferase subunit 2: Bamb_2521.
2) Adenylyl sulfate <=> 3'-Phosphoadenylyl sulfate. ATP + Adenylyl sulfate <=> ADP + 3'-Phosphoadenylyl sulfate (R00509, EC 2.7.1.25). Catalysed by adenylylsulfate kinase: Bamb_0664.
3) 3'-Phosphoadenylyl sulfate <=> Sulfite. Thioredoxin + 3'-Phosphoadenylyl sulfate <=> Thioredoxin disulfide + Sulfite + Adenosine 3',5'-bisphosphate (R02021, EC 1.8.4.8). Catalysed by phosphoadenosine phosphosulfate reductase: Bamb_2522.
4) Sulfite <=> Hydrogen sulfide. Hydrogen sulfide + 3 NADP+ + 3 H2O <=> Sulfite + 3 NADPH + 3 H+ (R00858, EC 1.8.1.2). Catalysed by sulfite reductase (NADPH) flavoprotein alpha-component: Bamb_3934; sulfite reductase (NADPH) hemoprotein beta-component: Bamb_2524, Bamb_3929.

Glycine cleavage system (module M00621, complete in this genome)
1) Glycine + Lipoylprotein <=> [Protein]-S8-aminomethyldihydrolipoyllysine + CO2 (R03425, EC 1.4.4.2). Catalysed by glycine cleavage system P protein (glycine dehydrogenase): Bamb_0131.
2) [Protein]-S8-aminomethyldihydrolipoyllysine + Tetrahydrofolate <=> Dihydrolipoylprotein + 5,10-Methylenetetrahydrofolate + Ammonia (R04125, EC 2.1.2.10). Catalysed by glycine cleavage system T protein (aminomethyltransferase): Bamb_0133.
3) Dihydrolipoylprotein <=> Lipoylprotein. Dihydrolipoylprotein + NAD+ <=> Lipoylprotein + NADH + H+ (R03815, EC 1.8.1.4). Catalysed by dihydrolipoyl dehydrogenase: Bamb_1126, Bamb_1392, Bamb_1974, Bamb_2172, Bamb_6503.
4) From the substrate of step 2: Glycine + Tetrahydrofolate <=> Ammonia + 5,10-Methylenetetrahydrofolate. Glycine + Tetrahydrofolate + NAD+ <=> 5,10-Methylenetetrahydrofolate + Ammonia + CO2 + NADH + H+ (R01221, EC 1.4.1.27). Catalysed by glycine cleavage system P protein (glycine dehydrogenase): Bamb_0131; dihydrolipoyl dehydrogenase: Bamb_1126, Bamb_1392, Bamb_1974, Bamb_2172, Bamb_6503; glycine cleavage system T protein (aminomethyltransferase): Bamb_0133; glycine cleavage system H protein: Bamb_0132.

Catechol ortho-cleavage, catechol => 3-oxoadipate (module M00568, complete in this genome)
1) Catechol <=> cis,cis-Muconate. Catechol + Oxygen <=> cis,cis-Muconate (R00817, EC 1.13.11.1). Catalysed by catechol 1,2-dioxygenase: Bamb_5498, Bamb_6585.
2) cis,cis-Muconate <=> (S)-5-Oxo-2,5-dihydrofuran-2-acetate (R06989, EC 5.5.1.1). Catalysed by muconate cycloisomerase: Bamb_5499, Bamb_6587.
3) (S)-5-Oxo-2,5-dihydrofuran-2-acetate <=> 2-Oxo-2,3-dihydrofuran-5-acetate (R06990, EC 5.3.3.4). Catalysed by muconolactone D-isomerase: Bamb_5497, Bamb_6586.
4) 2-Oxo-2,3-dihydrofuran-5-acetate <=> 3-Oxoadipate. 2-Oxo-2,3-dihydrofuran-5-acetate + H2O <=> 3-Oxoadipate (R02991, EC 3.1.1.24). Catalysed by 3-oxoadipate enol-lactonase: Bamb_5020.

Leucine biosynthesis, 2-oxoisovalerate => 2-oxoisocaproate (module M00432, complete in this genome)
1) 3-Methyl-2-oxobutanoic acid + Acetyl-CoA <=> alpha-Isopropylmalate. alpha-Isopropylmalate + CoA <=> Acetyl-CoA + 3-Methyl-2-oxobutanoic acid + H2O (R01213, EC 2.3.3.13). Catalysed by 2-isopropylmalate synthase: Bamb_2298, Bamb_2872.
2) alpha-Isopropylmalate => (2R,3S)-3-Isopropylmalate. alpha-Isopropylmalate <=> 2-Isopropylmaleate + H2O (R03968, EC 4.2.1.33). Catalysed by 3-isopropylmalate/(R)-2-methylmalate dehydratase large subunit: Bamb_3340; 3-isopropylmalate/(R)-2-methylmalate dehydratase small subunit: Bamb_3342. Then: (2R,3S)-3-Isopropylmalate <=> 2-Isopropylmaleate + H2O (R04001, EC 4.2.1.33). Catalysed by 3-isopropylmalate/(R)-2-methylmalate dehydratase large subunit: Bamb_3340; 3-isopropylmalate/(R)-2-methylmalate dehydratase small subunit: Bamb_3342.
3) (2R,3S)-3-Isopropylmalate <=> 4-Methyl-2-oxopentanoate. (2R,3S)-3-Isopropylmalate + NAD+ <=> (2S)-2-Isopropyl-3-oxosuccinate + NADH + H+ (R04426, EC 1.1.1.85). Catalysed by 3-isopropylmalate dehydrogenase: Bamb_3343. Then: 4-Methyl-2-oxopentanoate + CO2 <=> (2S)-2-Isopropyl-3-oxosuccinate (R01652). Non-enzymatic.

Fatty acid biosynthesis, initiation (module M00082, complete in this genome)
1) Acetyl-CoA <=> Malonyl-CoA. ATP + Acetyl-CoA + HCO3- <=> ADP + Orthophosphate + Malonyl-CoA (R00742, EC 6.4.1.2). Catalysed by acetyl-CoA carboxylase, biotin carboxylase subunit: Bamb_0506; acetyl-CoA carboxylase carboxyl transferase subunit alpha: Bamb_2111; acetyl-CoA carboxylase carboxyl transferase subunit beta: Bamb_3351; acetyl-CoA carboxylase biotin carboxyl carrier protein: Bamb_0507.
2) Malonyl-CoA <=> Malonyl-[acyl-carrier protein]. Malonyl-CoA + Acyl-carrier protein <=> CoA + Malonyl-[acyl-carrier protein] (R01626, EC 2.3.1.39). Catalysed by [acyl-carrier-protein] S-malonyltransferase: Bamb_0998, Bamb_1153.
3) From the substrate of step 1: Acetyl-CoA <=> Acetyl-[acyl-carrier protein]. Reaction R01624. No gene is listed for this step.
4) Acetyl-[acyl-carrier protein] + Malonyl-[acyl-carrier protein] <=> Acetoacetyl-[acp]. Reaction R04355 (Bamb_2818, Bamb_3608, Bamb_3612, Bamb_1001, Bamb_3611), as in step 1 of module M00083.
- Alternative to steps 3-4: Acetyl-CoA + Malonyl-[acyl-carrier protein] <=> Acetoacetyl-[acp]. Acetyl-CoA + Malonyl-[acyl-carrier protein] <=> Acetoacetyl-[acp] + CoA + CO2 (R10707, EC 2.3.1.180). Catalysed by 3-oxoacyl-[acyl-carrier-protein] synthase III: Bamb_0997, Bamb_5766, Bamb_6224, Bamb_6232.

Pyrrolnitrin biosynthesis, tryptophan => pyrrolnitrin (module M00790, complete in this genome)
1) L-Tryptophan <=> 7-Chloro-L-tryptophan. L-Tryptophan + FADH2 + Cl- + Oxygen + H+ <=> 7-Chloro-L-tryptophan + FAD + 2 H2O (R09570, EC 1.14.19.9). Catalysed by tryptophan 7-halogenase: Bamb_4726.
2) 7-Chloro-L-tryptophan <=> Monodechloroaminopyrrolnitrin. 7-Chloro-L-tryptophan + Oxygen <=> Monodechloroaminopyrrolnitrin + CO2 + 2 H2O (R11105). Catalysed by monodechloroaminopyrrolnitrin synthase: prnB (Bamb_4727).
3) Monodechloroaminopyrrolnitrin <=> Aminopyrrolnitrin. Monodechloroaminopyrrolnitrin + FADH2 + Cl- + Oxygen + H+ <=> Aminopyrrolnitrin + FAD + 2 H2O (R11106, EC 1.14.19.-). Catalysed by tetracycline 7-halogenase / FADH2 O2-dependent halogenase: Bamb_4728.
4) Aminopyrrolnitrin <=> Pyrrolnitrin. Aminopyrrolnitrin + 2 NADPH + 2 Oxygen + 2 H+ <=> Pyrrolnitrin + 2 NADP+ + 2 H2O (R11107, EC 1.14.13.-). Catalysed by aminopyrrolnitrin oxygenase: Bamb_4729.

dTDP-L-Rha biosynthesis, Glc-1P => dTDP-L-Rha (module M00793, complete in this genome)
1) D-Glucose 1-phosphate <=> dTDP-glucose. dTTP + D-Glucose 1-phosphate <=> Diphosphate + dTDP-glucose (R02328, EC 2.7.7.24). Catalysed by glucose-1-phosphate thymidylyltransferase: Bamb_0752, Bamb_3386.
2) dTDP-glucose <=> dTDP-4-oxo-6-deoxy-D-glucose. dTDP-glucose <=> dTDP-4-oxo-6-deoxy-D-glucose + H2O (R06513, EC 4.2.1.46). Catalysed by dTDP-glucose 4,6-dehydratase: Bamb_0751, Bamb_3383.
3) dTDP-4-oxo-6-deoxy-D-glucose <=> dTDP-4-dehydro-beta-L-rhamnose (R06514, EC 5.1.3.13). Catalysed by dTDP-4-dehydrorhamnose 3,5-epimerase: Bamb_0753, Bamb_3385.
4) dTDP-4-dehydro-beta-L-rhamnose <=> dTDP-L-rhamnose. dTDP-L-rhamnose + NADP+ <=> dTDP-4-dehydro-beta-L-rhamnose + NADPH + H+ (R02777, EC 1.1.1.133). Catalysed by dTDP-4-dehydrorhamnose reductase: Bamb_0754, Bamb_3384, Bamb_6087.

Lipoic acid biosynthesis, plants and bacteria, octanoyl-ACP => dihydrolipoyl-E2/H (module M00881, complete in this genome)
1) Octanoyl-[acp] <=> [Lipoyl-carrier protein E2]-N6-octanoyl-L-lysine. Octanoyl-[acp] + Lipoyl-carrier protein E2 <=> [Lipoyl-carrier protein E2]-N6-octanoyl-L-lysine + Acyl-carrier protein (R12427, EC 2.3.1.181). Catalysed by lipoyl(octanoyl) transferase: Bamb_2938.
2) [Lipoyl-carrier protein E2]-N6-octanoyl-L-lysine <=> Enzyme N6-(dihydrolipoyl)lysine. [Lipoyl-carrier protein E2]-N6-octanoyl-L-lysine + [Fe-S] cluster scaffold protein carrying a [4Fe-4S]2+ cluster + 2 S-Adenosyl-L-methionine + 2 Reduced [2Fe-2S] ferredoxin + 8 H+ <=> Enzyme N6-(dihydrolipoyl)lysine + [Fe-S] cluster scaffold protein + 2 Hydrogen sulfide + 4 Fe2+ + 2 L-Methionine + 2 5'-Deoxyadenosine + 2 Oxidized [2Fe-2S] ferredoxin (R12423, EC 2.8.1.8). Catalysed by lipoyl synthase: Bamb_1774, Bamb_2937.
3) From the substrate of step 1: Octanoyl-[acp] <=> [Glycine cleavage system H]-N6-octanoyl-L-lysine. Octanoyl-[acp] + Glycine cleavage system H <=> [Glycine cleavage system H]-N6-octanoyl-L-lysine + Acyl-carrier protein (R12428, EC 2.3.1.181). Catalysed by lipoyl(octanoyl) transferase: Bamb_2938.
4) [Glycine cleavage system H]-N6-octanoyl-L-lysine <=> Dihydrolipoylprotein. [Glycine cleavage system H]-N6-octanoyl-L-lysine + [Fe-S] cluster scaffold protein carrying a [4Fe-4S]2+ cluster + 2 S-Adenosyl-L-methionine + 2 Reduced [2Fe-2S] ferredoxin + 8 H+ <=> Dihydrolipoylprotein + [Fe-S] cluster scaffold protein + 2 Hydrogen sulfide + 4 Fe2+ + 2 L-Methionine + 2 5'-Deoxyadenosine + 2 Oxidized [2Fe-2S] ferredoxin (R12424, EC 2.8.1.8). Catalysed by lipoyl synthase: Bamb_1774, Bamb_2937.

Hydroxyproline degradation, trans-4-hydroxy-L-proline => 2-oxoglutarate (module M00948, complete in this genome)
1) Hydroxyproline <=> cis-4-Hydroxy-D-proline (R03296, EC 5.1.1.8). Catalysed by 4-hydroxyproline epimerase: Bamb_3550.
2) cis-4-Hydroxy-D-proline <=> 1-Pyrroline-4-hydroxy-2-carboxylate. cis-4-Hydroxy-D-proline + Acceptor <=> 1-Pyrroline-4-hydroxy-2-carboxylate + Reduced acceptor (R11428, EC 1.5.99.-). Catalysed by D-hydroxyproline dehydrogenase subunit beta: Bamb_3551; D-hydroxyproline dehydrogenase subunit alpha: Bamb_3553; D-hydroxyproline dehydrogenase subunit gamma: Bamb_3552.
3) 1-Pyrroline-4-hydroxy-2-carboxylate <=> 2,5-Dioxopentanoate. 1-Pyrroline-4-hydroxy-2-carboxylate + H2O <=> 2,5-Dioxopentanoate + Ammonia (R02280, EC 3.5.4.22). Catalysed by 1-pyrroline-4-hydroxy-2-carboxylate deaminase: Bamb_6107.
4) 2,5-Dioxopentanoate <=> 2-Oxoglutarate. 2,5-Dioxopentanoate + NADP+ + H2O <=> 2-Oxoglutarate + NADPH + H+ (R00264, EC 1.2.1.26, 1.2.1.3). Catalysed by aldehyde dehydrogenase (NAD+): Bamb_1682, Bamb_2463, Bamb_5214, Bamb_5845, Bamb_6096, Bamb_6363; 2,5-dioxopentanoate dehydrogenase: Bamb_3548, Bamb_4679.

Guanine ribonucleotide degradation, GMP => Urate (module M00959, complete in this genome)
1) GMP <=> Guanosine. GMP + H2O <=> Guanosine + Orthophosphate (R01227, EC 3.1.3.5). Catalysed by 5'/3'-nucleotidase: Bamb_1761, Bamb_5133.
2) Guanosine <=> Guanine. Guanosine + Orthophosphate <=> Guanine + alpha-D-Ribose 1-phosphate (R02147, EC 2.4.2.1). Catalysed by purine-nucleoside/S-methyl-5'-thioadenosine phosphorylase / adenosine deaminase: Bamb_1730; purine/pyrimidine-nucleoside phosphorylase: Bamb_3969.
3) Guanine <=> Xanthine. Guanine + H2O <=> Xanthine + Ammonia (R01676, EC 3.5.4.3). Catalysed by guanine deaminase: Bamb_0881.
4) Xanthine <=> Urate. Reaction R02103 (Bamb_2999, Bamb_3000, Bamb_5750, Bamb_0711, Bamb_0712, ferredoxin), as in step 1 of module M00546.

Ectoine degradation, ectoine => aspartate (module M00919, complete in this genome)
1) Ectoine <=> N(alpha)-Acetyl-L-2,4-diaminobutyrate. Ectoine + H2O <=> N(alpha)-Acetyl-L-2,4-diaminobutyrate (R09800, EC 3.5.4.44). Catalysed by ectoine hydrolase: Bamb_6020.
2) N(alpha)-Acetyl-L-2,4-diaminobutyrate <=> L-2,4-Diaminobutanoate. N(alpha)-Acetyl-L-2,4-diaminobutyrate + H2O <=> L-2,4-Diaminobutanoate + Acetate (R09801, EC 3.5.1.125). Catalysed by N2-acetyl-L-2,4-diaminobutanoate deacetylase: Bamb_6021.
3) L-2,4-Diaminobutanoate <=> L-Aspartate 4-semialdehyde. L-Glutamate + L-Aspartate 4-semialdehyde <=> 2-Oxoglutarate + L-2,4-Diaminobutanoate (R06977, EC 2.6.1.76). Catalysed by diaminobutyrate-2-oxoglutarate transaminase: Bamb_6480; L-2,4-diaminobutyrate transaminase: Bamb_6024.
4) L-Aspartate 4-semialdehyde <=> L-Aspartate. L-Aspartate 4-semialdehyde + NAD+ + H2O <=> L-Aspartate + NADH + H+ (R09805, EC 1.2.1.-). Catalysed by aspartate-semialdehyde dehydrogenase: Bamb_6023.

UDP-MurNAc biosynthesis, anhMurNAc => UDP-MurNAc (module M00996, complete in this genome)
1) 1,6-Anhydro-N-acetyl-beta-muramate <=> N-Acetylmuramic acid 6-phosphate. ATP + 1,6-Anhydro-N-acetyl-beta-muramate + H2O <=> ADP + N-Acetylmuramic acid 6-phosphate (R12755, EC 2.7.1.170). Catalysed by anhydro-N-acetylmuramic acid kinase: Bamb_0576.
2) N-Acetylmuramic acid 6-phosphate <=> N-Acetylmuramate. N-Acetylmuramic acid 6-phosphate + H2O <=> N-Acetylmuramate + Orthophosphate (R11785, EC 3.1.3.105). Catalysed by N-acetyl-D-muramate 6-phosphate phosphatase: Bamb_0913.
3) N-Acetylmuramate <=> N-Acetylmuramic acid alpha-1-phosphate. N-Acetylmuramate + ATP <=> N-Acetylmuramic acid alpha-1-phosphate + ADP (R11024, EC 2.7.1.221). Catalysed by N-acetylmuramate 1-kinase: Bamb_2764.
4) N-Acetylmuramic acid alpha-1-phosphate <=> UDP-N-acetylmuramate. N-Acetylmuramic acid alpha-1-phosphate + UTP <=> UDP-N-acetylmuramate + Diphosphate (R11025, EC 2.7.7.99). Catalysed by N-acetyl-alpha-D-muramate 1-phosphate uridylyltransferase: Bamb_2765.

Serine biosynthesis, glycerate-3P => serine (module M00020, complete in this genome)
1) 3-Phospho-D-glycerate <=> 3-Phosphonooxypyruvate. 3-Phospho-D-glycerate + NAD+ <=> 3-Phosphonooxypyruvate + NADH + H+ (R01513, EC 1.1.1.95). Catalysed by D-3-phosphoglycerate dehydrogenase / 2-oxoglutarate reductase: Bamb_3187.
2) 3-Phosphonooxypyruvate <=> O-Phospho-L-serine. O-Phospho-L-serine + 2-Oxoglutarate <=> 3-Phosphonooxypyruvate + L-Glutamate (R04173, EC 2.6.1.52). Catalysed by phosphoserine aminotransferase: Bamb_0918.
3) O-Phospho-L-serine <=> L-Serine. O-Phospho-L-serine + H2O <=> L-Serine + Orthophosphate (R00582, EC 3.1.3.3). Catalysed by phosphoserine phosphatase: Bamb_1718.

Phenylalanine biosynthesis, chorismate => phenylpyruvate => phenylalanine (module M00024, complete in this genome)
1) Chorismate <=> Prephenate (R01715, EC 5.4.99.5). Catalysed by chorismate mutase: Bamb_0867; chorismate mutase / prephenate dehydratase: Bamb_0919.
2) Prephenate <=> Phenylpyruvate. Prephenate <=> Phenylpyruvate + H2O + CO2 (R01373, EC 4.2.1.51, 4.2.1.91). Catalysed by cyclohexadienyl dehydratase: Bamb_0100; chorismate mutase / prephenate dehydratase: Bamb_0919.
3) Phenylpyruvate <=> L-Phenylalanine. L-Phenylalanine + 2-Oxoglutarate <=> Phenylpyruvate + L-Glutamate (R00694, EC 2.6.1.57, 2.6.1.9). Catalysed by histidinol-phosphate aminotransferase: Bamb_0344, Bamb_2865; aromatic-amino-acid transaminase: Bamb_2249, Bamb_3759.

Proline biosynthesis, glutamate => proline (module M00015, complete in this genome)
1) L-Glutamate <=> L-Glutamyl 5-phosphate. ATP + L-Glutamate <=> ADP + L-Glutamyl 5-phosphate (R00239, EC 2.7.2.11). Catalysed by glutamate 5-kinase: Bamb_0487.
2) L-Glutamyl 5-phosphate <=> L-Glutamate 5-semialdehyde. L-Glutamate 5-semialdehyde + Orthophosphate + NADP+ <=> L-Glutamyl 5-phosphate + NADPH + H+ (R03313, EC 1.2.1.41). Catalysed by glutamate-5-semialdehyde dehydrogenase: Bamb_0552.
3) L-Glutamate 5-semialdehyde <=> (S)-1-Pyrroline-5-carboxylate. L-Glutamate 5-semialdehyde <=> (S)-1-Pyrroline-5-carboxylate + H2O (R03314). Non-enzymatic.
4) (S)-1-Pyrroline-5-carboxylate <=> L-Proline. L-Proline + NADP+ <=> (S)-1-Pyrroline-5-carboxylate + NADPH + H+ (R01251, EC 1.5.1.2). Catalysed by pyrroline-5-carboxylate reductase: Bamb_0620.

Acylglycerol degradation (module M00098, complete in this genome)
1) Triacylglycerol <=> 1,2-Diacyl-sn-glycerol. Triacylglycerol + H2O <=> 1,2-Diacyl-sn-glycerol + Fatty acid (R02250, EC 3.1.1.3). Catalysed by triacylglycerol lipase: Bamb_3293, Bamb_6262.
2) 1,2-Diacyl-sn-glycerol <=> 1-Acylglycerol. 1,2-Diacyl-sn-glycerol + H2O <=> 1-Acylglycerol + Fatty acid (R02687, EC 3.1.1.3). Catalysed by triacylglycerol lipase: Bamb_3293, Bamb_6262.
3) 1-Acylglycerol <=> Glycerol. 1-Acylglycerol + H2O <=> Glycerol + Fatty acid (R01351, EC 3.1.1.23). Catalysed by acylglycerol lipase: Bamb_0934.

UDP-Glc biosynthesis, Glc => UDP-Glc (module M00549, complete in this genome)
1) alpha-D-Glucose <=> alpha-D-Glucose 6-phosphate. ATP + alpha-D-Glucose <=> ADP + alpha-D-Glucose 6-phosphate (R01786, EC 2.7.1.2). Catalysed by glucokinase: Bamb_0825.
2) alpha-D-Glucose 6-phosphate <=> D-Glucose 1-phosphate. D-Glucose 1-phosphate <=> alpha-D-Glucose 6-phosphate (R00959, EC 5.4.2.2). Catalysed by phosphomannomutase / phosphoglucomutase: Bamb_0772.
3) D-Glucose 1-phosphate <=> UDP-glucose. UTP + D-Glucose 1-phosphate <=> Diphosphate + UDP-glucose (R00289, EC 2.7.7.9). Catalysed by UTP--glucose-1-phosphate uridylyltransferase: Bamb_1320, Bamb_3367, Bamb_6189.

Betaine biosynthesis, choline => betaine (module M00555, complete in this genome)
1) Choline <=> Betaine aldehyde. Choline + Acceptor <=> Betaine aldehyde + Reduced acceptor (R01025, EC 1.1.99.1). Catalysed by choline dehydrogenase: Bamb_4512.
2) Betaine aldehyde <=> Betaine. Betaine aldehyde + NAD+ + H2O <=> Betaine + NADH + 2 H+ (R02565, EC 1.2.1.8). Catalysed by betaine-aldehyde dehydrogenase: Bamb_4511. Alternatively: Betaine aldehyde + NADP+ + H2O <=> Betaine + NADPH + 2 H+ (R02566, EC 1.2.1.8). Catalysed by betaine-aldehyde dehydrogenase: Bamb_4511.

Dissimilatory nitrate reduction, nitrate => ammonia (module M00530, complete in this genome)
1) Nitrate <=> Nitrite. Nitrite + Acceptor + H2O <=> Nitrate + Reduced acceptor (R00798, EC 1.7.99.-). Catalysed by nitrate reductase / nitrite oxidoreductase, alpha subunit: Bamb_5711; nitrate reductase / nitrite oxidoreductase, beta subunit: Bamb_5710; nitrate reductase gamma subunit: Bamb_5708. Alternatively: Nitrate + Hydroquinone <=> Nitrite + Quinone + H2O (R09497, EC 1.7.5.1). Catalysed by nitrate reductase / nitrite oxidoreductase, alpha subunit: Bamb_5711; nitrate reductase / nitrite oxidoreductase, beta subunit: Bamb_5710; nitrate reductase gamma subunit: Bamb_5708.
2) Nitrite <=> Ammonia. Ammonia + 3 NAD+ + 2 H2O <=> Nitrite + 3 NADH + 3 H+ (R00787, EC 1.7.1.15). Catalysed by nitrite reductase (NADH) large subunit: Bamb_3936; nitrite reductase (NADH) small subunit: Bamb_3935.

Phosphatidylcholine (PC) biosynthesis, PE => PC (module M00091, complete in this genome)
1) Phosphatidylethanolamine <=> Phosphatidyl-N-methylethanolamine. S-Adenosyl-L-methionine + Phosphatidylethanolamine <=> S-Adenosyl-L-homocysteine + Phosphatidyl-N-methylethanolamine (R02056, EC 2.1.1.17). Catalysed by phosphatidylethanolamine/phosphatidyl-N-methylethanolamine N-methyltransferase: Bamb_5159.
2) Phosphatidyl-N-methylethanolamine <=> Phosphatidyl-N-dimethylethanolamine. S-Adenosyl-L-methionine + Phosphatidyl-N-methylethanolamine <=> S-Adenosyl-L-homocysteine + Phosphatidyl-N-dimethylethanolamine (R03424, EC 2.1.1.71). Catalysed by phosphatidylethanolamine/phosphatidyl-N-methylethanolamine N-methyltransferase: Bamb_5159.
